1950698.0 (lanl/friendlyNets): Histidine metabolism
Organism: Bacteroidales bacterium UBA6428
12 reactions and 12 genes.
The model file names no subsystems; reactions are grouped by the subsystem or pathway that their identifiers have in BiGG, VMH, KEGG or MetaCyc, so a group may be only a fragment of its pathway.

1. 5-Amino-2-oxopentanoate:2-oxoglutarate aminotransferase (rxn02320_c0), EC 2.6.1.9
   2-Oxoglutarate + L-histidinol-phosphate <=> imidazole acetol-phosphate + L-Glutamate  (cytosol)
   Genes: MDA3823002.1

2. 5-Formiminotetrahydrofolate:L-glutamate N-formiminotransferase (rxn01641_c0), EC 2.1.2.5
   L-Glutamate + 5-Formiminotetrahydrofolate <=> Tetrahydrofolate + N-Formimino-L-glutamate  (cytosol)
   Genes: MDA3821467.1 or MDA3821467.1

3. 1-(5-phospho-D-ribosyl)-ATP:diphosphate phospho-alpha-D-ribosyl-transferase (rxn00789_c0), EC 2.4.2.17
   ATP + PRPP => Phosphoribosyl-ATP + PPi + H+  (cytosol)
   Genes: MDA3823000.1

4. L-Histidinol-phosphate phosphohydrolase (rxn02160_c0), EC 3.1.3.15
   H2O + L-histidinol-phosphate => L-Histidinol + Phosphate  (cytosol)
   Genes: MDA3821392.1

5. L-Histidinol:NAD+ oxidoreductase (rxn02159_c0), EC 1.1.1.23
   NAD + L-Histidinol <=> L-Histidinal + NADH + H+  (cytosol)
   Genes: MDA3822472.1 or MDA3823001.1

6. L-Histidinal:NAD+ oxidoreductase (rxn00863_c0), EC 1.1.1.23
   H2O + NAD + L-Histidinal => NADH + 2 H+ + L-Histidine  (cytosol)
   Genes: MDA3822472.1 or MDA3823001.1

7. L-histidine ammonia-lyase (urocanate-forming) (rxn00867_c0), EC 4.3.1.3
   L-Histidine => Urocanate + NH3  (cytosol)
   Genes: MDA3822280.1

8. 4,5-Dihydro-4-oxo-5-imidazolepropanoate hydro-lyase (rxn02085_c0), EC 4.2.1.49
   H+ + 4-Imidazolone-5-propanoate <=> H2O + Urocanate  (cytosol)
   Genes: MDA3822622.1 or MDA3823828.1

9. N-(5'-Phospho-D-ribosylformimino)-5-amino-1- (5''-phospho-D-ribosyl)-4-imidazolecarboxamide ketol-isomerase (rxn03175_c0), EC 5.3.1.16
   phosphoribosylformiminoaicar-phosphate + H+ <=> phosphoribulosylformimino-AICAR-phosphate  (cytosol)
   Genes: MDA3821391.1

10. 4-imidazolone-5-propanoate amidohydrolase (rxn01642_c0), EC 3.5.2.7
   4-Imidazolone-5-propanoate + H2O + H+ => N-Formimino-L-glutamate  (cytosol)
   Genes: MDA3821468.1

11. Imidazole acetaldehyde:NAD+ oxidoreductase (rxn02853_c0), EC 1.2.1.3
   Imidazole acetaldehyde + H2O + NAD => 4-Imidazoleacetate + NADH + 2 H+  (cytosol)
   Genes: MDA3824290.1

12. D-erythro-1-(Imidazol-4-yl)glycerol 3-phosphate hydro-lyase (rxn02473_c0), EC 4.2.1.19
   D-erythro-imidazol-glycerol-phosphate => H2O + imidazole acetol-phosphate  (cytosol)
   Genes: MDA3821392.1